Arachidonic acid metabolism in Homo sapiens
Subsystem of blankName (saracardoso/Metabolic_Models), a genome-scale metabolic model of Homo sapiens. It holds 118 reactions and 107 genes.

reaction | equation | compartment | EC | gene rule | PMID
MAR00931 | arachidonate + H+ + NADPH + O2 → 7-HETE + H2O + NADP+ | cytosol | 1.14.14.1 | CYP3A43 or CYP2D6 or CYP3A5 or CYP2C18 or CYP2E1 or CYP2J2 or CYP19A1 or CYP1B1 or CYP2C9 or CYP2C8 or CYP1A1 or CYP1A2 or CYP4B1 or CYP2U1 or CYP3A4 or CYP3A7 or CYP2C19 or CYP2S1 or CYP4F11 or CYP4Z1 or CYP4F12 or CYP4X1 or CYP4F8 or CYP2B6 or CYP2F1 or CYP2A13 or CYP2A7 or CYP2A6 or CYP3A7-CYP3A51P | -
MAR00932 | arachidonate + H+ + NADPH + O2 → 8-HETE + H2O + NADP+ | cytosol | 1.14.14.1 | CYP3A43 or CYP2D6 or CYP3A5 or CYP2C18 or CYP2E1 or CYP2J2 or CYP19A1 or CYP1B1 or CYP2C9 or CYP2C8 or CYP1A1 or CYP1A2 or CYP4B1 or CYP2U1 or CYP3A4 or CYP3A7 or CYP2C19 or CYP2S1 or CYP4F11 or CYP4Z1 or CYP4F12 or CYP4X1 or CYP4F8 or CYP2B6 or CYP2F1 or CYP2A13 or CYP2A7 or CYP2A6 or CYP3A7-CYP3A51P | -
MAR00933 | arachidonate + H+ + NADPH + O2 → 9-HETE + H2O + NADP+ | cytosol | 1.14.14.1 | CYP3A43 or CYP2D6 or CYP3A5 or CYP2C18 or CYP2E1 or CYP2J2 or CYP19A1 or CYP1B1 or CYP2C9 or CYP2C8 or CYP1A1 or CYP1A2 or CYP4B1 or CYP2U1 or CYP3A4 or CYP3A7 or CYP2C19 or CYP2S1 or CYP4F11 or CYP4Z1 or CYP4F12 or CYP4X1 or CYP4F8 or CYP2B6 or CYP2F1 or CYP2A13 or CYP2A7 or CYP2A6 or CYP3A7-CYP3A51P | -
MAR00934 | arachidonate + H+ + NADPH + O2 → 10-HETE + H2O + NADP+ | cytosol | 1.14.14.1 | CYP3A43 or CYP2D6 or CYP3A5 or CYP2C18 or CYP2E1 or CYP2J2 or CYP19A1 or CYP1B1 or CYP2C9 or CYP2C8 or CYP1A1 or CYP1A2 or CYP4B1 or CYP2U1 or CYP3A4 or CYP3A7 or CYP2C19 or CYP2S1 or CYP4F11 or CYP4Z1 or CYP4F12 or CYP4X1 or CYP4F8 or CYP2B6 or CYP2F1 or CYP2A13 or CYP2A7 or CYP2A6 or CYP3A7-CYP3A51P | - Closed in the default model.
MAR00935 | arachidonate + H+ + NADPH + O2 → 11-HETE + H2O + NADP+ | cytosol | 1.14.14.1 | CYP3A43 or CYP2D6 or CYP3A5 or CYP2C18 or CYP2E1 or CYP2J2 or CYP19A1 or CYP1B1 or CYP2C9 or CYP2C8 or CYP1A1 or CYP1A2 or CYP4B1 or CYP2U1 or CYP3A4 or CYP3A7 or CYP2C19 or CYP2S1 or CYP4F11 or CYP4Z1 or CYP4F12 or CYP4X1 or CYP4F8 or CYP2B6 or CYP2F1 or CYP2A13 or CYP2A7 or CYP2A6 or CYP3A7-CYP3A51P | -
MAR00936 | arachidonate + H+ + NADPH + O2 → 13-HETE + H2O + NADP+ | cytosol | 1.14.14.1 | CYP3A43 or CYP2D6 or CYP3A5 or CYP2C18 or CYP2E1 or CYP2J2 or CYP19A1 or CYP1B1 or CYP2C9 or CYP2C8 or CYP1A1 or CYP1A2 or CYP4B1 or CYP2U1 or CYP3A4 or CYP3A7 or CYP2C19 or CYP2S1 or CYP4F11 or CYP4Z1 or CYP4F12 or CYP4X1 or CYP4F8 or CYP2B6 or CYP2F1 or CYP2A13 or CYP2A7 or CYP2A6 or CYP3A7-CYP3A51P | -
MAR00937 | arachidonate + H+ + NADPH + O2 → 16(R)-HETE + H2O + NADP+ | cytosol | 1.14.14.1 | CYP3A43 or CYP2D6 or CYP3A5 or CYP2C18 or CYP2E1 or CYP2J2 or CYP19A1 or CYP1B1 or CYP2C9 or CYP2C8 or CYP1A1 or CYP1A2 or CYP4B1 or CYP2U1 or CYP3A4 or CYP3A7 or CYP2C19 or CYP2S1 or CYP4F11 or CYP4Z1 or CYP4F12 or CYP4X1 or CYP4F8 or CYP2B6 or CYP2F1 or CYP2A13 or CYP2A7 or CYP2A6 | -
MAR00938 | arachidonate + H+ + NADPH + O2 → 17-HETE + H2O + NADP+ | cytosol | 1.14.14.1 | CYP3A43 or CYP2D6 or CYP3A5 or CYP2C18 or CYP2E1 or CYP2J2 or CYP19A1 or CYP1B1 or CYP2C9 or CYP2C8 or CYP1A1 or CYP1A2 or CYP4B1 or CYP2U1 or CYP3A4 or CYP3A7 or CYP2C19 or CYP2S1 or CYP4F11 or CYP4Z1 or CYP4F12 or CYP4X1 or CYP4F8 or CYP2B6 or CYP2F1 or CYP2A13 or CYP2A7 or CYP2A6 or CYP3A7-CYP3A51P | -
MAR00939 | arachidonate + H+ + NADPH + O2 → 18-HETE + H2O + NADP+ | cytosol | 1.14.14.1 | CYP3A43 or CYP2D6 or CYP3A5 or CYP2C18 or CYP2E1 or CYP2J2 or CYP19A1 or CYP1B1 or CYP2C9 or CYP2C8 or CYP1A1 or CYP1A2 or CYP4B1 or CYP2U1 or CYP3A4 or CYP3A7 or CYP2C19 or CYP2S1 or CYP4F11 or CYP4Z1 or CYP4F12 or CYP4X1 or CYP4F8 or CYP2B6 or CYP2F1 or CYP2A13 or CYP2A7 or CYP2A6 or CYP3A7-CYP3A51P | -
MAR00940 | arachidonate + H+ + NADPH + O2 → 19(S)-HETE + H2O + NADP+ | cytosol | 1.14.14.1 | CYP3A43 or CYP2D6 or CYP3A5 or CYP2C18 or CYP2E1 or CYP2J2 or CYP19A1 or CYP1B1 or CYP2C9 or CYP2C8 or CYP1A1 or CYP1A2 or CYP4B1 or CYP2U1 or CYP3A4 or CYP3A7 or CYP2C19 or CYP2S1 or CYP4F11 or CYP4Z1 or CYP4F12 or CYP4X1 or CYP4F8 or CYP2B6 or CYP2F1 or CYP2A13 or CYP2A7 or CYP2A6 | -
MAR00941 | arachidonate + H+ + NADPH + O2 → 20-hydroxy-arachidonate + H2O + NADP+ | cytosol | 1.14.15.3 | CYP4A22 or CYP4A11 | - Closed in the default model.
MAR00942 | arachidonate + H+ + NADPH + O2 → 5,6-EET + H2O + NADP+ | cytosol | 1.14.14.1 | CYP3A43 or CYP2D6 or CYP3A5 or CYP2C18 or CYP2E1 or CYP2J2 or CYP19A1 or CYP1B1 or CYP2C9 or CYP2C8 or CYP1A1 or CYP1A2 or CYP4B1 or CYP2U1 or CYP3A4 or CYP3A7 or CYP2C19 or CYP2S1 or CYP4F11 or CYP4Z1 or CYP4F12 or CYP4X1 or CYP4F8 or CYP2B6 or CYP2F1 or CYP2A13 or CYP2A7 or CYP2A6 | - Closed in the default model.
MAR00945 | 5,6-EET + H2O → 5,6-DHET | cytosol | 3.3.2.9, 3.3.2.10 | EPHX2 or EPHX1 | -
MAR00943 | arachidonate + FADH2 + O2 → 5,6-EET + FAD + H2O | cytosol | 1.14.14.1 | CYP3A43 or CYP2D6 or CYP3A5 or CYP2C18 or CYP2E1 or CYP2J2 or CYP19A1 or CYP1B1 or CYP2C9 or CYP2C8 or CYP1A1 or CYP1A2 or CYP4B1 or CYP2U1 or CYP3A4 or CYP3A7 or CYP2C19 or CYP2S1 or CYP4F11 or CYP4Z1 or CYP4F12 or CYP4X1 or CYP4F8 or CYP2B6 or CYP2F1 or CYP2A13 or CYP2A7 or CYP2A6 or CYP3A7-CYP3A51P | 8651708 Closed in the default model.
MAR00944 | arachidonate + FADH2 + O2 → 5,6-EET + FAD + H2O | endoplasmic reticulum | 1.14.14.1 | CYP3A43 or CYP2D6 or CYP3A5 or CYP2C18 or CYP2E1 or CYP2J2 or CYP19A1 or CYP1B1 or CYP2C9 or CYP2C8 or CYP1A1 or CYP1A2 or CYP4B1 or CYP2U1 or CYP3A4 or CYP3A7 or CYP2C19 or CYP2S1 or CYP4F11 or CYP4Z1 or CYP4F12 or CYP4X1 or CYP4F8 or CYP2B6 or CYP2F1 or CYP2A13 or CYP2A7 or CYP2A6 or CYP3A7-CYP3A51P | 8651708
MAR00946 | arachidonate + H+ + NADPH + O2 → 8,9-EET + H2O + NADP+ | cytosol | 1.14.14.1 | CYP3A43 or CYP2D6 or CYP3A5 or CYP2C18 or CYP2E1 or CYP2J2 or CYP19A1 or CYP1B1 or CYP2C9 or CYP2C8 or CYP1A1 or CYP1A2 or CYP4B1 or CYP2U1 or CYP3A4 or CYP3A7 or CYP2C19 or CYP2S1 or CYP4F11 or CYP4Z1 or CYP4F12 or CYP4X1 or CYP4F8 or CYP2B6 or CYP2F1 or CYP2A13 or CYP2A7 or CYP2A6 | - Closed in the default model.
MAR00949 | 8,9-EET + H2O → 8,9-DHET | cytosol | 3.3.2.9, 3.3.2.10 | EPHX2 or EPHX1 | -
MAR00947 | arachidonate + FADH2 + O2 → 8,9-EET + FAD + H2O | cytosol | 1.14.14.1 | CYP3A43 or CYP2D6 or CYP3A5 or CYP2C18 or CYP2E1 or CYP2J2 or CYP19A1 or CYP1B1 or CYP2C9 or CYP2C8 or CYP1A1 or CYP1A2 or CYP4B1 or CYP2U1 or CYP3A4 or CYP3A7 or CYP2C19 or CYP2S1 or CYP4F11 or CYP4Z1 or CYP4F12 or CYP4X1 or CYP4F8 or CYP2B6 or CYP2F1 or CYP2A13 or CYP2A7 or CYP2A6 or CYP3A7-CYP3A51P | 8651708 Closed in the default model.
MAR00948 | arachidonate + FADH2 + O2 → 8,9-EET + FAD + H2O | endoplasmic reticulum | 1.14.14.1 | CYP3A43 or CYP2D6 or CYP3A5 or CYP2C18 or CYP2E1 or CYP2J2 or CYP19A1 or CYP1B1 or CYP2C9 or CYP2C8 or CYP1A1 or CYP1A2 or CYP4B1 or CYP2U1 or CYP3A4 or CYP3A7 or CYP2C19 or CYP2S1 or CYP4F11 or CYP4Z1 or CYP4F12 or CYP4X1 or CYP4F8 or CYP2B6 or CYP2F1 or CYP2A13 or CYP2A7 or CYP2A6 or CYP3A7-CYP3A51P | 8651708
MAR00950 | arachidonate + H+ + NADPH + O2 → 11,12-EET + H2O + NADP+ | cytosol | 1.14.14.1 | CYP3A43 or CYP2D6 or CYP3A5 or CYP2C18 or CYP2E1 or CYP2J2 or CYP19A1 or CYP1B1 or CYP2C9 or CYP2C8 or CYP1A1 or CYP1A2 or CYP4B1 or CYP2U1 or CYP3A4 or CYP3A7 or CYP2C19 or CYP2S1 or CYP4F11 or CYP4Z1 or CYP4F12 or CYP4X1 or CYP4F8 or CYP2B6 or CYP2F1 or CYP2A13 or CYP2A7 or CYP2A6 | - Closed in the default model.
MAR00953 | 11,12-EET + H2O → 11,12-DHET | cytosol | 3.3.2.9, 3.3.2.10 | EPHX2 or EPHX1 | -
MAR01065 | 11,12-EET + ATP + CoA + 2 H2O + NAD+ + O2 → 9,10-epoxy-(6Z,12Z)-octadecadienoic acid + acetyl-CoA + AMP + H2O2 + NADH + PPi | cytosol | 1.1.1.35, 1.3.3.6, 2.3.1.154, 2.3.1.16, 3.1.2.2, 4.2.1.17, 5.1.99.4, 6.2.1.- | ACAA1 or HSD17B10 or HADHA or ACOX3 or ACOT7 or ACOT8 or ACOT2 or ECHS1 or SLC27A1 or HSD17B4 or BAAT or HADHB or HADH or SLC27A2 or SLC27A3 or AASDH or ACOX1 or ACSF2 or SLC27A4 or ACAA2 or ACSF3 or ACOT4 or ACOT1 or AMACR | -
MAR01066 | 9,10-epoxy-(6Z,12Z)-octadecadienoic acid + ATP + CoA + 2 H2O + NAD+ + O2 → 7,8-epoxy-(4Z,10Z)-hexadecadienoic acid + acetyl-CoA + AMP + 2 H+ + H2O2 + NADH + PPi | cytosol | 1.1.1.35, 1.3.3.6, 2.3.1.154, 2.3.1.16, 3.1.2.2, 4.2.1.17, 5.1.99.4, 6.2.1.- | ACAA1 or HSD17B10 or HADHA or ACOX3 or ACOT7 or ACOT8 or ACOT2 or ECHS1 or SLC27A1 or HSD17B4 or BAAT or HADHB or HADH or SLC27A2 or SLC27A3 or AASDH or ACOX1 or ACSF2 or SLC27A4 or ACAA2 or ACSF3 or ACOT4 or ACOT1 or AMACR | -
MAR01067 | 7,8-epoxy-(4Z,10Z)-hexadecadienoic acid + ATP + CoA + 2 H2O + NAD+ + O2 → 5,6-epoxy-(8Z)-tetradecenoic acid + acetyl-CoA + AMP + H2O2 + NADH + PPi | cytosol | 1.1.1.35, 1.3.3.6, 2.3.1.154, 2.3.1.16, 3.1.2.2, 4.2.1.17, 5.1.99.4, 6.2.1.- | ACAA1 or HSD17B10 or HADHA or ACOX3 or ACOT7 or ACOT8 or ACOT2 or ECHS1 or SLC27A1 or HSD17B4 or BAAT or HADHB or HADH or SLC27A2 or SLC27A3 or AASDH or ACOX1 or ACSF2 or SLC27A4 or ACAA2 or ACSF3 or ACOT4 or ACOT1 or AMACR | -
MAR00951 | arachidonate + FADH2 + O2 → 11,12-EET + FAD + H2O | cytosol | 1.14.14.1 | CYP3A43 or CYP2D6 or CYP3A5 or CYP2C18 or CYP2E1 or CYP2J2 or CYP19A1 or CYP1B1 or CYP2C9 or CYP2C8 or CYP1A1 or CYP1A2 or CYP4B1 or CYP2U1 or CYP3A4 or CYP3A7 or CYP2C19 or CYP2S1 or CYP4F11 or CYP4Z1 or CYP4F12 or CYP4X1 or CYP4F8 or CYP2B6 or CYP2F1 or CYP2A13 or CYP2A7 or CYP2A6 or CYP3A7-CYP3A51P | 8651708 Closed in the default model.
MAR00954 | arachidonate + H+ + NADPH + O2 → 14,15-EET + H2O + NADP+ | cytosol | 1.14.14.1 | CYP3A43 or CYP2D6 or CYP3A5 or CYP2C18 or CYP2E1 or CYP2J2 or CYP19A1 or CYP1B1 or CYP2C9 or CYP2C8 or CYP1A1 or CYP1A2 or CYP4B1 or CYP2U1 or CYP3A4 or CYP3A7 or CYP2C19 or CYP2S1 or CYP4F11 or CYP4Z1 or CYP4F12 or CYP4X1 or CYP4F8 or CYP2B6 or CYP2F1 or CYP2A13 or CYP2A7 or CYP2A6 | - Closed in the default model.
MAR00957 | 14,15-EET + H2O → 14,15-DHET | cytosol | 3.3.2.9, 3.3.2.10 | EPHX2 or EPHX1 | -
MAR01068 | 14,15-EET + ATP + CoA + 2 H2O + NAD+ + O2 → 12,13-epoxy-(6Z,9Z)-octadecadienoic acid + acetyl-CoA + AMP + H2O2 + NADH + PPi | cytosol | 1.1.1.35, 1.3.3.6, 2.3.1.154, 2.3.1.16, 3.1.2.2, 4.2.1.17, 5.1.99.4, 6.2.1.- | ACAA1 or HSD17B10 or HADHA or ACOX3 or ACOT7 or ACOT8 or ACOT2 or ECHS1 or SLC27A1 or HSD17B4 or BAAT or HADHB or HADH or SLC27A2 or SLC27A3 or AASDH or ACOX1 or ACSF2 or SLC27A4 or ACAA2 or ACSF3 or ACOT4 or ACOT1 or AMACR | -
MAR01069 | 12,13-epoxy-(6Z,9Z)-octadecadienoic acid + ATP + CoA + 2 H2O + NAD+ + O2 → 10,11-epoxy-(4Z,7Z)-hexadecadienoic acid + acetyl-CoA + AMP + 2 H+ + H2O2 + NADH + PPi | cytosol | 1.1.1.35, 1.3.3.6, 2.3.1.154, 2.3.1.16, 3.1.2.2, 4.2.1.17, 5.1.99.4, 6.2.1.- | ACAA1 or HSD17B10 or HADHA or ACOX3 or ACOT7 or ACOT8 or ACOT2 or ECHS1 or SLC27A1 or HSD17B4 or BAAT or HADHB or HADH or SLC27A2 or SLC27A3 or AASDH or ACOX1 or ACSF2 or SLC27A4 or ACAA2 or ACSF3 or ACOT4 or ACOT1 or AMACR | -
MAR01070 | 10,11-epoxy-(4Z,7Z)-hexadecadienoic acid + ATP + CoA + H+ + 2 H2O + NAD+ + O2 → 8,9-epoxy-(5Z)-tetradecenoic acid + acetyl-CoA + AMP + H2O2 + NADH + PPi | cytosol | 1.1.1.35, 1.3.3.6, 2.3.1.154, 2.3.1.16, 3.1.2.2, 4.2.1.17, 5.1.99.4, 6.2.1.- | ACAA1 or HSD17B10 or HADHA or ACOX3 or ACOT7 or ACOT8 or ACOT2 or ECHS1 or SLC27A1 or HSD17B4 or BAAT or HADHB or HADH or SLC27A2 or SLC27A3 or AASDH or ACOX1 or ACSF2 or SLC27A4 or ACAA2 or ACSF3 or ACOT4 or ACOT1 or AMACR | -
MAR00955 | arachidonate + FADH2 + O2 → 14,15-EET + FAD + H2O | cytosol | 1.14.14.1 | CYP3A43 or CYP2D6 or CYP3A5 or CYP2C18 or CYP2E1 or CYP2J2 or CYP19A1 or CYP1B1 or CYP2C9 or CYP2C8 or CYP1A1 or CYP1A2 or CYP4B1 or CYP2U1 or CYP3A4 or CYP3A7 or CYP2C19 or CYP2S1 or CYP4F11 or CYP4Z1 or CYP4F12 or CYP4X1 or CYP4F8 or CYP2B6 or CYP2F1 or CYP2A13 or CYP2A7 or CYP2A6 or CYP3A7-CYP3A51P | 8651708 Closed in the default model.
MAR00956 | arachidonate + FADH2 + O2 → 14,15-EET + FAD + H2O | endoplasmic reticulum | 1.14.14.1 | CYP3A43 or CYP2D6 or CYP3A5 or CYP2C18 or CYP2E1 or CYP2J2 or CYP19A1 or CYP1B1 or CYP2C9 or CYP2C8 or CYP1A1 or CYP1A2 or CYP4B1 or CYP2U1 or CYP3A4 or CYP3A7 or CYP2C19 or CYP2S1 or CYP4F11 or CYP4Z1 or CYP4F12 or CYP4X1 or CYP4F8 or CYP2B6 or CYP2F1 or CYP2A13 or CYP2A7 or CYP2A6 or CYP3A7-CYP3A51P | 8651708
MAR00958 | arachidonate + O2 → 5(S)-HPETE | cytosol | 1.13.11.34 | ALOX5 | 3118366, 3164719, 3006030 Closed in the default model.
MAR00959 | 5(S)-HPETE → H2O + leukotriene A4 | cytosol | 1.13.11.34 | ALOX5 | 3164719, 3118366, 3006030 Closed in the default model.
MAR00960 | 5(S)-HPETE + 2 GSH → 5(S)-HETE + GSSG + H2O | cytosol | 1.11.1.9 | GPX7 or PRDX6 or GPX8 or GPX4 or GPX2 or GPX6 or GPX3 or GPX5 or GPX1 | - Closed in the default model.
MAR00961 | 5(S)-HETE + 2 H+ + O2 → H2O + leukotriene B4 | cytosol | 1.13.11.31 | ALOX12 | 1326548, 7929234 Closed in the default model.
MAR03886: Carbonyl Reductase (NADPH) | leukotriene B4 + NADP+ ⇌ 5-oxo-12-HETE + H+ + NADPH | cytosol | 1.1.1.184 | CBR1 or CBR3 | 1326548, 7929234
MAR00979 | 5-oxo-12-HETE ⇌ 5-oxo-6-trans-LTB4 | cytosol | - | - | 1326548, 7929234
MAR03909: Leukotriene-B4 20-Monooxygenase | H+ + leukotriene B4 + NADPH + O2 → 5,12,20-TriHETE + H2O + NADP+ | cytosol | 1.14.13.30 | - | 10224163, 2377602, 9837935
MAR00969 | 5(S)-HETE + H+ + NADPH + O2 → 20-hydroxy-5S-HETE + H2O + NADP+ | cytosol | 1.14.13.30 | CYP4F11 or CYP4F22 or CYP4F2 or CYP4F8 or CYP4F3 | 7929234, 1326548
MAR00971 | 5(S)-HETE + 2 H+ + O2 → 5,15-DiHETE + H2O | cytosol | 1.13.11.34 | ALOX5 | 1326548, 7929234
MAR00973 | 5(S)-HETE + NADP+ → 5-oxo-ETE + H+ + NADPH | cytosol | 1.1.1.184 | DHRS4 or CBR1 or CBR3 | 1326548, 7929234 Closed in the default model.
MAR00976 | 5-oxo-ETE + 2 H+ + O2 → 5-oxo-12-HETE + H2O | cytosol | 1.13.11.31 | ALOX12 | 7929234, 1326548 Closed in the default model.
MAR03932: Arachidonate 12-Lipoxygenase | 2 5-oxo-ETE + O2 → 2 5-oxo-12-HETE | cytosol | 1.13.11.31 | ALOX12 | 1326548, 7929234 Closed in the default model.
MAR00963 | 5(S)-HPETE + 2 GSH → 5(S)-HETE + GSSG + H2O | mitochondria | 1.11.1.9 | GPX7 or PRDX6 or GPX8 or GPX4 or GPX2 or GPX6 or GPX3 or GPX5 or GPX1 | -
MAR00964 | 5(S)-HETE + 2 H+ + O2 → H2O + leukotriene B4 | mitochondria | 1.13.11.31 | ALOX12 | 1326548, 7929234
MAR03887: Carbonyl Reductase (NADPH) | leukotriene B4 + NADP+ → H+ + NADPH + 5-oxo-12-HETE | mitochondria | 1.1.1.184 | DHRS4 | 1326548, 7929234 Closed in the default model.
MAR03894: Carbonyl Reductase (NADPH) | 5(S)-HETE + NADP+ → H+ + NADPH + 5-oxo-ETE | mitochondria | 1.1.1.184 | DHRS4 | 1326548, 7929234 Closed in the default model.
MAR03934: Arachidonate 12-Lipoxygenase | O2 + 2 5-oxo-ETE → 2 5-oxo-12-HETE | mitochondria | 1.13.11.31 | - | 1326548, 7929234 Closed in the default model.
MAR00967 | 5(S)-HETE + 2 H+ + O2 → H2O + leukotriene B4 | endoplasmic reticulum | 1.13.11.31 | ALOX12 | 1326548, 7929234 Closed in the default model.
MAR00980 | 5,12-DiHETE + NADP+ → 5-oxo-12-HETE + H+ + NADPH | cytosol | 1.1.1.184 | DHRS4 or CBR1 or CBR3 | 7929234, 1326548 Closed in the default model.
MAR00981 | 5,12-DiHETE + H+ + NADPH + O2 → 5,12,20-TriHETE + H2O + NADP+ | cytosol | 1.14.13.30 | CYP4F11 or CYP4F22 or CYP4F2 or CYP4F8 or CYP4F3 | 9837935, 2377602, 10224163 Closed in the default model.
MAR00983 | arachidonate + O2 → 15(S)-HPETE | cytosol | 1.13.11.33 | ALOX15 or ALOX15B | - Closed in the default model.
MAR00991 | 15(S)-HPETE ⇌ 15H-11,12-EETA | cytosol | 1.14.14.1 | CYP3A43 or CYP2D6 or CYP3A5 or CYP2C18 or CYP2E1 or CYP2J2 or CYP19A1 or CYP1B1 or CYP2C9 or CYP2C8 or CYP1A1 or CYP1A2 or CYP4B1 or CYP2U1 or CYP3A4 or CYP3A7 or CYP2C19 or CYP2S1 or CYP4F11 or CYP4Z1 or CYP4F12 or CYP4X1 or CYP4F8 or CYP2B6 or CYP2F1 or CYP2A13 or CYP2A7 or CYP2A6 | -
MAR00992 | 11,12,15-THETA ⇌ 15H-11,12-EETA + H2O | cytosol | 1.14.14.1 | CYP3A43 or CYP2D6 or CYP3A5 or CYP2C18 or CYP2E1 or CYP2J2 or CYP19A1 or CYP1B1 or CYP2C9 or CYP2C8 or CYP1A1 or CYP1A2 or CYP4B1 or CYP2U1 or CYP3A4 or CYP3A7 or CYP2C19 or CYP2S1 or CYP4F11 or CYP4Z1 or CYP4F12 or CYP4X1 or CYP4F8 or CYP2B6 or CYP2F1 or CYP2A13 or CYP2A7 or CYP2A6 | -
MAR00993 | 11h-14,15-EETA ⇌ 15(S)-HPETE | cytosol | 1.14.14.1 | CYP3A43 or CYP2D6 or CYP3A5 or CYP2C18 or CYP2E1 or CYP2J2 or CYP19A1 or CYP1B1 or CYP2C9 or CYP2C8 or CYP1A1 or CYP1A2 or CYP4B1 or CYP2U1 or CYP3A4 or CYP3A7 or CYP2C19 or CYP2S1 or CYP4F11 or CYP4Z1 or CYP4F12 or CYP4X1 or CYP4F8 or CYP2B6 or CYP2F1 or CYP2A13 or CYP2A7 or CYP2A6 | -
MAR01010 | 14,15-DiHETE ⇌ 15(S)-HPETE | cytosol | 1.13.11.31 | ALOX12 | 10224163
MAR01015 | 15(S)-HPETE + O2 → 5,6-epoxytetraene + H2O2 | cytosol | 1.13.11.34 | ALOX5 | 9870464, 11323741 Closed in the default model.
MAR01020 | 5,6-epoxytetraene + H2O → lipoxin B4 | cytosol | 3.3.2.9, 3.3.2.10 | EPHX2 or EPHX1 | 11323741, 9870464 Closed in the default model.
MAR01025 | 5,6-epoxytetraene + H2O → lipoxin A4 | cytosol | 3.3.2.9, 3.3.2.10 | EPHX2 or EPHX1 | 9870464, 11323741 Closed in the default model.
MAR00985 | arachidonate + O2 → 15(S)-HPETE | nucleus | 1.13.11.33 | ALOX15 or ALOX15B | - Closed in the default model.
MAR01016 | 15(S)-HPETE + O2 → 5,6-epoxytetraene + H2O2 | nucleus | 1.13.11.34 | ALOX5 | 9870464, 11323741 Closed in the default model.
MAR01021 | 5,6-epoxytetraene + H2O → lipoxin B4 | nucleus | 3.3.2.9, 3.3.2.10 | EPHX2 or EPHX1 | 11323741, 9870464 Closed in the default model.
MAR01026 | 5,6-epoxytetraene + H2O ⇌ lipoxin A4 | nucleus | 3.3.2.9, 3.3.2.10 | EPHX2 or EPHX1 | 9870464, 11323741
MAR00986 | arachidonate + O2 → 15(S)-HPETE | endoplasmic reticulum | 1.13.11.33 | ALOX15 or ALOX15B | -
MAR01017 | 15(S)-HPETE + O2 → 5,6-epoxytetraene + H2O2 | endoplasmic reticulum | 1.13.11.34 | ALOX5 | 9870464, 11323741
MAR01022 | 5,6-epoxytetraene + H2O ⇌ lipoxin B4 | endoplasmic reticulum | 3.3.2.9, 3.3.2.10 | EPHX2 or EPHX1 | 11323741, 9870464
MAR01027 | 5,6-epoxytetraene + H2O ⇌ lipoxin A4 | endoplasmic reticulum | 3.3.2.9, 3.3.2.10 | EPHX2 or EPHX1 | 9870464, 11323741
MAR00994 | 11,14,15-THETA ⇌ 11h-14,15-EETA + H2O | cytosol | 1.14.14.1 | CYP3A43 or CYP2D6 or CYP3A5 or CYP2C18 or CYP2E1 or CYP2J2 or CYP19A1 or CYP1B1 or CYP2C9 or CYP2C8 or CYP1A1 or CYP1A2 or CYP4B1 or CYP2U1 or CYP3A4 or CYP3A7 or CYP2C19 or CYP2S1 or CYP4F11 or CYP4Z1 or CYP4F12 or CYP4X1 or CYP4F8 or CYP2B6 or CYP2F1 or CYP2A13 or CYP2A7 or CYP2A6 | -
MAR00995 | arachidonate + H+ + NADPH + O2 → 15(R)-HETE + H2O + NADP+ | cytosol | 1.14.99.1 | PTGS2 or PTGS1 | -
MAR00998 | 15(R)-HETE + O2 → (5S,6S)-epoxy-(15R)-hydroxy-ETE + H2O | cytosol | 1.13.11.34 | ALOX5 | 11323741, 11323741, 9870464
MAR01002 | (5S,6S)-epoxy-(15R)-hydroxy-ETE + H2O ⇌ 15-epi-lipoxin A4 | cytosol | 3.3.2.9, 3.3.2.10 | EPHX2 or EPHX1 | 11323741, 9870464, 11323741
MAR01006 | (5S,6S)-epoxy-(15R)-hydroxy-ETE + H2O ⇌ 15-epi-lipoxin B4 | cytosol | 3.3.2.9, 3.3.2.10 | EPHX2 or EPHX1 | 11323741, 11323741, 9870464
MAR00997 | arachidonate + H+ + NADPH + O2 → 15(R)-HETE + H2O + NADP+ | endoplasmic reticulum | 1.14.99.1 | PTGS2 or PTGS1 | -
MAR01000 | 15(R)-HETE + O2 → (5S,6S)-epoxy-(15R)-hydroxy-ETE + H2O | endoplasmic reticulum | 1.13.11.34 | ALOX5 | 11323741, 11323741, 9870464
MAR01004 | (5S,6S)-epoxy-(15R)-hydroxy-ETE + H2O ⇌ 15-epi-lipoxin A4 | endoplasmic reticulum | 3.3.2.9, 3.3.2.10 | EPHX2 or EPHX1 | 11323741, 9870464, 11323741
MAR01008 | (5S,6S)-epoxy-(15R)-hydroxy-ETE + H2O ⇌ 15-epi-lipoxin B4 | endoplasmic reticulum | 3.3.2.9, 3.3.2.10 | EPHX2 or EPHX1 | 11323741, 11323741, 9870464
MAR01011 | 14,15-DiHETE → 15(S)-HPETE | nucleus | 1.13.11.31 | ALOX12 | 10224163 Closed in the default model.
MAR01013 | 14,15-DiHETE + 2 H+ + O2 → H2O + lipoxin B4 | cytosol | 1.13.11.34 | ALOX5 | 9870464, 11323741 Closed in the default model.
MAR01014 | 14,15-DiHETE + 2 H+ + O2 → H2O + lipoxin B4 | nucleus | 1.13.11.34 | ALOX5 | 9870464, 11323741 Closed in the default model.
MAR01029 | arachidonate + O2 → 12(S)-HPETE | cytosol | 1.13.11.31 | ALOX12 | - Closed in the default model.
MAR01037 | 12(S)-HPETE + 2 GSH → 12(S)-HETE + GSSG + H2O | cytosol | 1.13.11.31 | ALOX12 | -
MAR01040 | 12(S)-HETE + NADP+ → 12-oxoETE + H+ + NADPH | cytosol | - | - | -
MAR01071 | 12(S)-HETE + H+ + NADPH + O2 → 12,20-diHETE + H2O + NADP+ | cytosol | 1.14.13.30 | CYP4F11 or CYP4F22 or CYP4F2 or CYP4F8 or CYP4F3 | 3040745
MAR01073 | 12(S)-HETE + 2 H+ + O2 → 11,12-dihydroxy-(5E,7E,9E,14Z)-eicosatetraenoate + H2O | cytosol | 1.13.11.31 | ALOX12 | -
MAR01074 | 12(S)-HETE + H+ + NADH ⇌ 12-hetre + NAD+ | cytosol | 1.3.1.- | PTGR1 or HSD17B12 or TECRL | -
MAR01075 | 12(S)-HETE + 2 H+ + O2 → H2O + leukotriene B4 | cytosol | 1.13.11.34 | ALOX5 | 9837935, 2377602, 10224163 Closed in the default model.
MAR01041 | 12(S)-HPETE ⇌ hepoxilin B3 | cytosol | 5.4.4.- | - | -
MAR01042 | H2O + hepoxilin B3 ⇌ trioxilin B3 | cytosol | - | - | -
MAR01043 | 12(S)-HPETE ⇌ hepoxilin A3 | cytosol | 1.11.1.9 | GPX7 or PRDX6 or GPX8 or GPX4 or GPX2 or GPX6 or GPX3 or GPX5 or GPX1 | 9837935, 3942774, 2377602, 10224163
MAR01050 | GSH + hepoxilin A3 ⇌ hepoxilin A3-c | cytosol | 2.5.1.18 | MGST1 or GSTO2 or GSTP1 or MGST2 or GSTT2 or GSTZ1 or GSTT2B or GSTM1 or GSTM5 or GSTM3 or MGST3 or PTGES or GSTO1 or HPGDS or GSTM4 or GSTA4 or GSTA3 or GSTA5 or GSTK1 or GSTM2 or GSTA1 or GSTA2 | 9755286
MAR01055 | H2O + hepoxilin A3 ⇌ trioxilin A3 | cytosol | 3.3.2.9, 3.3.2.10 | EPHX2 or EPHX1 | 3942774
MAR01059 | H+ + hepoxilin A3 + NADPH + O2 → 20-OH-hepoxilin A3 + H2O + NADP+ | cytosol | 1.14.13.30 | CYP4F11 or CYP4F22 or CYP4F2 or CYP4F8 or CYP4F3 | 9837935, 2377602, 10224163
MAR01030 | arachidonate + O2 → 12(S)-HPETE | extracellular | 1.13.11.31 | ALOX12 | - Closed in the default model.
MAR01045 | 12(S)-HPETE ⇌ hepoxilin A3 | extracellular | 1.11.1.9 | GPX7 or PRDX6 or GPX8 or GPX4 or GPX2 or GPX6 or GPX3 or GPX5 or GPX1 | 9837935, 3942774, 2377602, 10224163
MAR01033 | arachidonate + O2 → 12(S)-HPETE | endoplasmic reticulum | 1.13.11.31 | ALOX12 | -
MAR01039 | 12(S)-HPETE + 2 GSH → 12(S)-HETE + GSSG + H2O | endoplasmic reticulum | 1.13.11.31 | ALOX12 | -
MAR01072 | 12(S)-HETE + H+ + NADPH + O2 → 12,20-diHETE + H2O + NADP+ | endoplasmic reticulum | 1.14.13.30 | CYP4F11 or CYP4F22 or CYP4F2 or CYP4F8 or CYP4F3 | 3040745
MAR01077 | 12(S)-HETE + 2 H+ + O2 → H2O + leukotriene B4 | endoplasmic reticulum | 1.13.11.34 | ALOX5 | 9837935, 2377602, 10224163 Closed in the default model.
MAR01049 | 12(S)-HPETE ⇌ hepoxilin A3 | endoplasmic reticulum | 1.11.1.9 | GPX7 or PRDX6 or GPX8 or GPX4 or GPX2 or GPX6 or GPX3 or GPX5 or GPX1 | 9837935, 3942774, 2377602, 10224163
MAR01057 | H2O + hepoxilin A3 ⇌ trioxilin A3 | endoplasmic reticulum | 3.3.2.9, 3.3.2.10 | EPHX2 or EPHX1 | 3942774
MAR01061 | H+ + hepoxilin A3 + NADPH + O2 → 20-OH-hepoxilin A3 + H2O + NADP+ | endoplasmic reticulum | 1.14.13.30 | CYP4F11 or CYP4F22 or CYP4F2 or CYP4F8 or CYP4F3 | 9837935, 2377602, 10224163
MAR01062 | arachidonate + O2 → 8(S)-HPETE | cytosol | 1.13.11.31 | ALOX12 | -
MAR01063 | 8(S)-HPETE + 2 GSH → 8(S)-HETE + GSSG + H2O | cytosol | 1.13.11.31 | ALOX12 | -
MAR01064 | arachidonate + O2 → (11R)-HPETE | cytosol | 1.13.11.31 | ALOX12 | -
MAR03015 | arachidonyl-CoA + H2O → arachidonate + CoA + H+ | peroxisome | 3.1.2.2, 3.1.2.22 | ACOT7 or ACOT2 or PPT1 or BAAT or ACOT4 or ACOT1 or ACOT6 or PPT2 or EGFL8 | 10092594, 6151837 Closed in the default model.
MAR00987 | arachidonate + O2 → 15(S)-HPETE | peroxisome | 1.13.11.33 | ALOX15 or ALOX15B | -
MAR01018 | 15(S)-HPETE + O2 → 5,6-epoxytetraene + H2O2 | peroxisome | 1.13.11.34 | ALOX5 | 9870464, 11323741
MAR01023 | 5,6-epoxytetraene + H2O ⇌ lipoxin B4 | peroxisome | 3.3.2.9, 3.3.2.10 | EPHX2 or EPHX1 | 11323741, 9870464
MAR01028 | 5,6-epoxytetraene + H2O ⇌ lipoxin A4 | peroxisome | 3.3.2.9, 3.3.2.10 | EPHX2 or EPHX1 | 9870464, 11323741
MAR00996 | arachidonate + H+ + NADPH + O2 → 15(R)-HETE + H2O + NADP+ | peroxisome | 1.14.99.1 | PTGS2 or PTGS1 | -
MAR00999 | 15(R)-HETE + O2 → (5S,6S)-epoxy-(15R)-hydroxy-ETE + H2O | peroxisome | 1.13.11.34 | ALOX5 | 11323741, 11323741, 9870464
MAR01003 | (5S,6S)-epoxy-(15R)-hydroxy-ETE + H2O ⇌ 15-epi-lipoxin A4 | peroxisome | 3.3.2.9, 3.3.2.10 | EPHX2 or EPHX1 | 11323741, 9870464, 11323741
MAR01007 | (5S,6S)-epoxy-(15R)-hydroxy-ETE + H2O ⇌ 15-epi-lipoxin B4 | peroxisome | 3.3.2.9, 3.3.2.10 | EPHX2 or EPHX1 | 11323741, 11323741, 9870464
MAR01034 | arachidonate + O2 → 12(S)-HPETE | peroxisome | 1.13.11.31 | ALOX12 | -
MAR01048 | 12(S)-HPETE ⇌ hepoxilin A3 | peroxisome | 1.11.1.9 | GPX7 or PRDX6 or GPX8 or GPX4 or GPX2 or GPX6 or GPX3 or GPX5 or GPX1 | 9837935, 3942774, 2377602, 10224163
MAR01054 | GSH + hepoxilin A3 ⇌ hepoxilin A3-c | peroxisome | 2.5.1.18 | MGST1 or GSTO2 or GSTP1 or MGST2 or GSTT2 or GSTZ1 or GSTT2B or GSTM1 or GSTM5 or GSTM3 or MGST3 or PTGES or GSTO1 or HPGDS or GSTM4 or GSTA4 or GSTA3 or GSTA5 or GSTK1 or GSTM2 or GSTA1 or GSTA2 | 9755286
MAR01058 | H2O + hepoxilin A3 ⇌ trioxilin A3 | peroxisome | 3.3.2.9, 3.3.2.10 | EPHX2 or EPHX1 | 3942774

Genes: CYP3A43, CYP2D6, CYP3A5, CYP2C18, CYP2E1, CYP2J2, CYP19A1, CYP1B1, CYP2C9, CYP2C8, CYP1A1, CYP1A2, CYP4B1, CYP2U1, CYP3A4, CYP3A7, CYP2C19, CYP2S1, CYP4F11, CYP4Z1, CYP4F12, CYP4X1, CYP4F8, CYP2B6, CYP2F1, CYP2A13, CYP2A7, CYP2A6, CYP3A7-CYP3A51P, CYP4A22, CYP4A11, EPHX2, EPHX1, ALOX5, GPX7, PRDX6, GPX8, GPX4, GPX2, GPX6, GPX3, GPX5, GPX1, ALOX12, CYP4F22, CYP4F2, CYP4F3, DHRS4, CBR1, CBR3, ALOX15, ALOX15B, PTGS2, PTGS1, MGST1, GSTO2, GSTP1, MGST2, GSTT2, GSTZ1, GSTT2B, GSTM1, GSTM5, GSTM3, MGST3, PTGES, GSTO1, HPGDS, GSTM4, GSTA4, GSTA3, GSTA5, GSTK1, GSTM2, GSTA1, GSTA2, ACAA1, HSD17B10, HADHA, ACOX3, ACOT7, ACOT8, ACOT2, ECHS1, SLC27A1, HSD17B4, BAAT, HADHB, HADH, SLC27A2, SLC27A3, AASDH, ACOX1, ACSF2, SLC27A4, ACAA2, ACSF3, ACOT4, ACOT1, AMACR, PTGR1, HSD17B12, TECRL, PPT1, ACOT6, PPT2, EGFL8